# Metabolic pathways - Vibrio cholerae O1 2012EL-2176 (part 3 of 8)
KEGG pathway vcq01100
Organism: Vibrio cholerae O1 2012EL-2176 (Prokaryotes > Bacteria > other Gammaproteobacteria > Vibrio)
Derived from the reference map by orthology, which does not show that the pathway is active here.

## Methylcitrate cycle (module M00982, complete in this genome)
Step 5: (2S,3R)-3-Hydroxybutane-1,2,3-tricarboxylate <=> Succinate. (2S,3R)-3-Hydroxybutane-1,2,3-tricarboxylate <=> Pyruvate + Succinate (R00409, EC 4.1.3.30). Catalysed by isocitrate/methylisocitrate lyase: EN18_07075; methylisocitrate lyase: prpB (EN18_09950).
Step 6: Succinate <=> Fumarate. Reaction R02164 (sdhA, sdhB, EN18_13550, sdhD, EN18_16290, EN18_16295, EN18_16300, EN18_16305), as in step 8 of module M00009.
Step 7: Fumarate <=> (S)-Malate. Reaction R01082 (EN18_09805, aspA), as in step 9 of module M00009.
Step 8: (S)-Malate <=> Oxaloacetate. Reaction R00342 (EN18_19150), as in step 10 of module M00009.

## Shikimate pathway, phosphoenolpyruvate + erythrose-4P => chorismate (module M00022, complete in this genome)
Step 1: Phosphoenolpyruvate + D-Erythrose 4-phosphate <=> 2-Dehydro-3-deoxy-D-arabino-heptonate 7-phosphate. Phosphoenolpyruvate + D-Erythrose 4-phosphate + H2O <=> 2-Dehydro-3-deoxy-D-arabino-heptonate 7-phosphate + Orthophosphate (R01826, EC 2.5.1.54). Catalysed by 3-deoxy-7-phosphoheptulonate synthase: EN18_03420, EN18_06880, EN18_10730.
Step 2: 2-Dehydro-3-deoxy-D-arabino-heptonate 7-phosphate <=> 3-Dehydroquinate. 2-Dehydro-3-deoxy-D-arabino-heptonate 7-phosphate <=> 3-Dehydroquinate + Orthophosphate (R03083, EC 4.2.3.4). Catalysed by 3-dehydroquinate synthase: EN18_16170.
Step 3: 3-Dehydroquinate <=> 3-Dehydroshikimate. 3-Dehydroquinate <=> 3-Dehydroshikimate + H2O (R03084, EC 4.2.1.10). Catalysed by 3-dehydroquinate dehydratase II: EN18_18350.
Step 4: 3-Dehydroshikimate <=> Shikimate. Shikimate + NADP+ <=> 3-Dehydroshikimate + NADPH + H+ (R02413, EC 1.1.1.25). Catalysed by shikimate dehydrogenase: EN18_17280.
Step 5: Shikimate <=> Shikimate 3-phosphate. ATP + Shikimate <=> ADP + Shikimate 3-phosphate (R02412, EC 2.7.1.71). Catalysed by shikimate kinase: aroK (EN18_16175).
Step 6: Shikimate 3-phosphate <=> 5-O-(1-Carboxyvinyl)-3-phosphoshikimate. Phosphoenolpyruvate + Shikimate 3-phosphate <=> Orthophosphate + 5-O-(1-Carboxyvinyl)-3-phosphoshikimate (R03460, EC 2.5.1.19). Catalysed by 3-phosphoshikimate 1-carboxyvinyltransferase: EN18_11835.
Step 7: 5-O-(1-Carboxyvinyl)-3-phosphoshikimate <=> Chorismate. 5-O-(1-Carboxyvinyl)-3-phosphoshikimate <=> Chorismate + Orthophosphate (R01714, EC 4.2.3.5). Catalysed by chorismate synthase: EN18_13660.

## Pyridoxal phosphate biosynthesis, erythrose-4P => pyridoxal-P (module M00124, complete in this genome)
Step 1: D-Erythrose 4-phosphate <=> 4-Phospho-D-erythronate. D-Erythrose 4-phosphate + NAD+ + H2O <=> 4-Phospho-D-erythronate + NADH + H+ (R01825, EC 1.2.1.72). Catalysed by D-erythrose 4-phosphate dehydrogenase: gapA (EN18_19420).
Step 2: 4-Phospho-D-erythronate <=> 2-Oxo-3-hydroxy-4-phosphobutanoate. 4-Phospho-D-erythronate + NAD+ <=> 2-Oxo-3-hydroxy-4-phosphobutanoate + NADH + H+ (R04210, EC 1.1.1.290). Catalysed by erythronate-4-phosphate dehydrogenase: EN18_13625.
Step 3: 2-Oxo-3-hydroxy-4-phosphobutanoate <=> O-Phospho-4-hydroxy-L-threonine. O-Phospho-4-hydroxy-L-threonine + 2-Oxoglutarate <=> 2-Oxo-3-hydroxy-4-phosphobutanoate + L-Glutamate (R05085, EC 2.6.1.52). Catalysed by phosphoserine aminotransferase: EN18_09110.
Step 4: O-Phospho-4-hydroxy-L-threonine <=> 2-Amino-3-oxo-4-phosphonooxybutyrate. O-Phospho-4-hydroxy-L-threonine + NAD+ <=> 2-Amino-3-oxo-4-phosphonooxybutyrate + NADH + H+ (R05681, EC 1.1.1.262). Catalysed by 4-hydroxythreonine-4-phosphate dehydrogenase: EN18_19215.
Step 5: 2-Amino-3-oxo-4-phosphonooxybutyrate <=> 3-Amino-2-oxopropyl phosphate. 2-Amino-3-oxo-4-phosphonooxybutyrate <=> 3-Amino-2-oxopropyl phosphate + CO2 (R07406, EC 1.1.1.262). Catalysed by 4-hydroxythreonine-4-phosphate dehydrogenase: EN18_19215.
Step 6: 3-Amino-2-oxopropyl phosphate <=> Pyridoxine phosphate. 3-Amino-2-oxopropyl phosphate + 1-Deoxy-D-xylulose 5-phosphate <=> Pyridoxine phosphate + Orthophosphate + 2 H2O (R05838, EC 2.6.99.2). Catalysed by pyridoxine 5-phosphate synthase: EN18_15330.
Step 7: Pyridoxine phosphate <=> Pyridoxal phosphate. Pyridoxine phosphate + Oxygen <=> Hydrogen peroxide + Pyridoxal phosphate (R00278, EC 1.4.3.5). Catalysed by pyridoxamine 5'-phosphate oxidase: EN18_03615.

## UDP-MurNAc biosynthesis, Fru-6P => UDP-MurNAc (module M00995, complete in this genome)
Step 1: D-Fructose 6-phosphate <=> D-Glucosamine 6-phosphate. L-Glutamine + D-Fructose 6-phosphate <=> L-Glutamate + D-Glucosamine 6-phosphate (R00768, EC 2.6.1.16). Catalysed by glutamine---fructose-6-phosphate transaminase (isomerizing): EN18_19475.
Step 2: D-Glucosamine 6-phosphate <=> alpha-D-Glucosamine 1-phosphate. alpha-D-Glucosamine 1-phosphate <=> D-Glucosamine 6-phosphate (R02060, EC 5.4.2.10). Catalysed by phosphoglucosamine mutase: glmM (EN18_06140).
Step 3: alpha-D-Glucosamine 1-phosphate <=> N-Acetyl-alpha-D-glucosamine 1-phosphate. Acetyl-CoA + alpha-D-Glucosamine 1-phosphate <=> CoA + N-Acetyl-alpha-D-glucosamine 1-phosphate (R05332, EC 2.3.1.157). Catalysed by bifunctional UDP-N-acetylglucosamine pyrophosphorylase / glucosamine-1-phosphate N-acetyltransferase: glmU (EN18_17605).
Step 4: N-Acetyl-alpha-D-glucosamine 1-phosphate <=> UDP-N-acetyl-alpha-D-glucosamine. UTP + N-Acetyl-alpha-D-glucosamine 1-phosphate <=> Diphosphate + UDP-N-acetyl-alpha-D-glucosamine (R00416, EC 2.7.7.23). Catalysed by bifunctional UDP-N-acetylglucosamine pyrophosphorylase / glucosamine-1-phosphate N-acetyltransferase: glmU.
Step 5: UDP-N-acetyl-alpha-D-glucosamine <=> UDP-N-acetyl-3-(1-carboxyvinyl)-D-glucosamine. Phosphoenolpyruvate + UDP-N-acetyl-alpha-D-glucosamine <=> UDP-N-acetyl-3-(1-carboxyvinyl)-D-glucosamine + Orthophosphate (R00660, EC 2.5.1.7). Catalysed by UDP-N-acetylglucosamine 1-carboxyvinyltransferase: EN18_15630.
Step 6: UDP-N-acetyl-3-(1-carboxyvinyl)-D-glucosamine <=> UDP-N-acetylmuramate. UDP-N-acetylmuramate + NAD+ <=> UDP-N-acetyl-3-(1-carboxyvinyl)-D-glucosamine + NADH + H+ (R03191, EC 1.3.1.98). Catalysed by UDP-N-acetylmuramate dehydrogenase: EN18_18460. Alternatively: UDP-N-acetylmuramate + NADP+ <=> UDP-N-acetyl-3-(1-carboxyvinyl)-D-glucosamine + NADPH + H+ (R03192, EC 1.3.1.98). Catalysed by UDP-N-acetylmuramate dehydrogenase: EN18_18460.

## Tryptophan biosynthesis, chorismate => tryptophan (module M00023, complete in this genome)
Step 1: Chorismate <=> Anthranilate. Chorismate + Ammonia <=> Anthranilate + Pyruvate + H2O (R00985, EC 4.1.3.27). Catalysed by anthranilate synthase component I: EN18_09185; anthranilate synthase component II: EN18_09180. Alternatively: Chorismate + L-Glutamine <=> Anthranilate + Pyruvate + L-Glutamate (R00986, EC 4.1.3.27). Catalysed by anthranilate synthase component I: EN18_09185; anthranilate synthase component II: EN18_09180.
Step 2: Anthranilate <=> N-(5-Phospho-D-ribosyl)anthranilate. N-(5-Phospho-D-ribosyl)anthranilate + Diphosphate <=> Anthranilate + 5-Phospho-alpha-D-ribose 1-diphosphate (R01073, EC 2.4.2.18). Catalysed by anthranilate phosphoribosyltransferase: EN18_09175.
Step 3: N-(5-Phospho-D-ribosyl)anthranilate <=> 1-(2-Carboxyphenylamino)-1-deoxy-D-ribulose 5-phosphate (R03509, EC 5.3.1.24). Catalysed by indole-3-glycerol phosphate synthase / phosphoribosylanthranilate isomerase: EN18_09170.
Step 4: 1-(2-Carboxyphenylamino)-1-deoxy-D-ribulose 5-phosphate <=> Indoleglycerol phosphate. 1-(2-Carboxyphenylamino)-1-deoxy-D-ribulose 5-phosphate <=> Indoleglycerol phosphate + CO2 + H2O (R03508, EC 4.1.1.48). Catalysed by indole-3-glycerol phosphate synthase / phosphoribosylanthranilate isomerase: EN18_09170.
Step 5: Indoleglycerol phosphate <=> L-Tryptophan. L-Serine + Indoleglycerol phosphate <=> L-Tryptophan + D-Glyceraldehyde 3-phosphate + H2O (R02722, EC 4.2.1.20). Catalysed by tryptophan synthase alpha chain: EN18_09160; tryptophan synthase beta chain: EN18_09165.

## De novo pyrimidine biosynthesis, glutamine (+ PRPP) => UMP (module M00051, complete in this genome)
Step 1: L-Glutamine <=> Carbamoyl phosphate. 2 ATP + L-Glutamine + HCO3- + H2O <=> 2 ADP + Orthophosphate + L-Glutamate + Carbamoyl phosphate (R00575, EC 6.3.5.5). Catalysed by carbamoyl-phosphate synthase large subunit: carB (EN18_14990); carbamoyl-phosphate synthase small subunit: EN18_14995.
Step 2: Carbamoyl phosphate <=> N-Carbamoyl-L-aspartate. Carbamoyl phosphate + L-Aspartate <=> Orthophosphate + N-Carbamoyl-L-aspartate (R01397, EC 2.1.3.2). Catalysed by aspartate carbamoyltransferase catalytic subunit: EN18_15610; aspartate carbamoyltransferase regulatory subunit: EN18_15615.
Step 3: N-Carbamoyl-L-aspartate <=> (S)-Dihydroorotate. (S)-Dihydroorotate + H2O <=> N-Carbamoyl-L-aspartate (R01993, EC 3.5.2.3). Catalysed by dihydroorotase: EN18_02910.
Step 4: (S)-Dihydroorotate <=> Orotate. (S)-Dihydroorotate + Quinone <=> Orotate + Hydroquinone (R01868, EC 1.3.5.2). Catalysed by dihydroorotate dehydrogenase: EN18_10655.
Step 5: Orotate + 5-Phospho-alpha-D-ribose 1-diphosphate <=> Orotidine 5'-phosphate. Orotidine 5'-phosphate + Diphosphate <=> Orotate + 5-Phospho-alpha-D-ribose 1-diphosphate (R01870, EC 2.4.2.10). Catalysed by orotate phosphoribosyltransferase: pyrE (EN18_17955).
Step 6: Orotidine 5'-phosphate <=> UMP. Orotidine 5'-phosphate <=> UMP + CO2 (R00965, EC 4.1.1.23). Catalysed by orotidine-5'-phosphate decarboxylase: EN18_12675.

## Glyoxylate cycle (module M00012, complete in this genome)
Step 1: Acetyl-CoA + Oxaloacetate <=> Citrate. Reaction R00351 (gltA, EN18_09955), as in step 1 of module M00009.
Step 2: Citrate <=> cis-Aconitate. Reaction R01325 (EN18_05970), as in step 2 of module M00009.
Step 3: cis-Aconitate <=> Isocitrate. Reaction R01900 (EN18_05970), as in step 2 of module M00009.
Step 4: Isocitrate <=> Glyoxylate. Isocitrate <=> Succinate + Glyoxylate (R00479, EC 4.1.3.1). Catalysed by isocitrate/methylisocitrate lyase: EN18_07075.
Step 5: Acetyl-CoA + Glyoxylate <=> (S)-Malate. (S)-Malate + CoA <=> Acetyl-CoA + H2O + Glyoxylate (R00472, EC 2.3.3.9). Catalysed by malate synthase: EN18_07070.
Step 6: (S)-Malate <=> Oxaloacetate. Reaction R00342 (EN18_19150), as in step 10 of module M00009.

## Ornithine biosynthesis, glutamate => ornithine (module M00028, complete in this genome)
Step 1: L-Glutamate <=> N-Acetyl-L-glutamate. Acetyl-CoA + L-Glutamate <=> CoA + N-Acetyl-L-glutamate (R00259, EC 2.3.1.1). Catalysed by amino-acid N-acetyltransferase: EN18_14660; N-acetylglutamate synthase: EN18_00785.
Step 2: N-Acetyl-L-glutamate <=> N-Acetyl-L-glutamate 5-phosphate. ATP + N-Acetyl-L-glutamate <=> ADP + N-Acetyl-L-glutamate 5-phosphate (R02649, EC 2.7.2.8). Catalysed by acetylglutamate kinase: EN18_16240.
Step 3: N-Acetyl-L-glutamate 5-phosphate <=> N-Acetyl-L-glutamate 5-semialdehyde. N-Acetyl-L-glutamate 5-semialdehyde + Orthophosphate + NADP+ <=> N-Acetyl-L-glutamate 5-phosphate + NADPH + H+ (R03443, EC 1.2.1.38). Catalysed by N-acetyl-gamma-glutamyl-phosphate reductase: EN18_16245.
Step 4: N-Acetyl-L-glutamate 5-semialdehyde <=> N-Acetylornithine. N-Acetylornithine + 2-Oxoglutarate <=> N-Acetyl-L-glutamate 5-semialdehyde + L-Glutamate (R02283, EC 2.6.1.11). Catalysed by acetylornithine/N-succinyldiaminopimelate aminotransferase: EN18_16120.
Step 5: N-Acetylornithine <=> L-Ornithine. N-Acetylornithine + H2O <=> Acetate + L-Ornithine (R00669, EC 3.5.1.16). Catalysed by acetylornithine deacetylase: EN18_16250.

## Guanine ribonucleotide biosynthesis, IMP => GDP,GTP (module M00050, complete in this genome)
Step 1: IMP <=> Xanthosine 5'-phosphate. IMP + NAD+ + H2O <=> Xanthosine 5'-phosphate + NADH + H+ (R01130, EC 1.1.1.205). Catalysed by IMP dehydrogenase: EN18_07220.
Step 2: Xanthosine 5'-phosphate <=> GMP. ATP + Xanthosine 5'-phosphate + Ammonia <=> AMP + Diphosphate + GMP (R01230, EC 6.3.5.2). Catalysed by GMP synthase (glutamine-hydrolysing): guaA (EN18_07225). Alternatively: ATP + Xanthosine 5'-phosphate + L-Glutamine + H2O <=> AMP + Diphosphate + GMP + L-Glutamate (R01231, EC 6.3.5.2). Catalysed by GMP synthase (glutamine-hydrolysing): guaA.
Step 3: GMP <=> GDP. ATP + GMP <=> ADP + GDP (R00332, EC 2.7.4.8). Catalysed by guanylate kinase: EN18_16540.
Step 4: GDP <=> GTP. ATP + GDP <=> ADP + GTP (R00330, EC 2.7.4.6). Catalysed by nucleoside-diphosphate kinase: EN18_07165.

## Pyrimidine ribonucleotide biosynthesis, UMP => UDP/UTP,CDP/CTP (module M00052, complete in this genome)
Step 1: UMP <=> UDP. ATP + UMP <=> ADP + UDP (R00158, EC 2.7.4.22). Catalysed by uridylate kinase: EN18_14385.
Step 2: UDP <=> UTP. ATP + UDP <=> ADP + UTP (R00156, EC 2.7.4.6). Catalysed by nucleoside-diphosphate kinase: EN18_07165.
Step 3: UTP <=> CTP. ATP + UTP + Ammonia <=> ADP + Orthophosphate + CTP (R00571, EC 6.3.4.2). Catalysed by CTP synthase: pyrG (EN18_15285). Alternatively: ATP + UTP + L-Glutamine + H2O <=> ADP + Orthophosphate + CTP + L-Glutamate (R00573, EC 6.3.4.2). Catalysed by CTP synthase: pyrG.
Step 4: CTP <=> CDP. ATP + CDP <=> ADP + CTP (R00570, EC 2.7.4.6). Catalysed by nucleoside-diphosphate kinase: EN18_07165.

## Ectoine biosynthesis, aspartate => ectoine (module M00033, complete in this genome)
Step 1: L-Aspartate <=> 4-Phospho-L-aspartate. Reaction R00480 (EN18_02440, EN18_18950, EN18_19695, thrA, metL), as in step 1 of module M00016.
Step 2: 4-Phospho-L-aspartate <=> L-Aspartate 4-semialdehyde. Reaction R02291 (EN18_13275, EN18_13620), as in step 2 of module M00016.
Step 3: L-Aspartate 4-semialdehyde <=> L-2,4-Diaminobutanoate. L-Glutamate + L-Aspartate 4-semialdehyde <=> 2-Oxoglutarate + L-2,4-Diaminobutanoate (R06977, EC 2.6.1.76). Catalysed by diaminobutyrate-2-oxoglutarate transaminase: EN18_02450, EN18_11320.
Step 4: L-2,4-Diaminobutanoate <=> N(gamma)-Acetyldiaminobutyrate. L-2,4-Diaminobutanoate + Acetyl-CoA <=> N(gamma)-Acetyldiaminobutyrate + CoA (R06978, EC 2.3.1.178). Catalysed by L-2,4-diaminobutyric acid acetyltransferase: EN18_02455.
Step 5: N(gamma)-Acetyldiaminobutyrate <=> Ectoine. N(gamma)-Acetyldiaminobutyrate <=> H2O + Ectoine (R06979, EC 4.2.1.108). Catalysed by L-ectoine synthase: EN18_02445.

## ADP-LDmanHep biosynthesis, sedoheptulose-7P => ADP-LDmanHep (module M00064, complete in this genome)
Step 1: Sedoheptulose 7-phosphate <=> D-glycero-beta-D-manno-Heptose 7-phosphate (R05645, EC 5.3.1.28). Catalysed by D-sedoheptulose 7-phosphate isomerase: gmhA (EN18_14250).
Step 2: D-glycero-beta-D-manno-Heptose 7-phosphate <=> D-glycero-beta-D-manno-Heptose 1,7-bisphosphate. ATP + D-glycero-beta-D-manno-Heptose 7-phosphate <=> ADP + D-glycero-beta-D-manno-Heptose 1,7-bisphosphate (R05646, EC 2.7.1.167). Catalysed by D-beta-D-heptose 7-phosphate kinase / D-beta-D-heptose 1-phosphate adenosyltransferase: EN18_15225.
Step 3: D-glycero-beta-D-manno-Heptose 1,7-bisphosphate <=> D-glycero-beta-D-manno-Heptose 1-phosphate. D-glycero-beta-D-manno-Heptose 1,7-bisphosphate + H2O <=> D-glycero-beta-D-manno-Heptose 1-phosphate + Orthophosphate (R05647, EC 3.1.3.82). Catalysed by D-glycero-D-manno-heptose 1,7-bisphosphate phosphatase: EN18_07885.
Step 4: D-glycero-beta-D-manno-Heptose 1-phosphate <=> ADP-D-glycero-beta-D-manno-heptose. ATP + D-glycero-beta-D-manno-Heptose 1-phosphate <=> Diphosphate + ADP-D-glycero-beta-D-manno-heptose (R05644, EC 2.7.7.70). Catalysed by D-beta-D-heptose 7-phosphate kinase / D-beta-D-heptose 1-phosphate adenosyltransferase: EN18_15225.
Step 5: ADP-D-glycero-beta-D-manno-heptose <=> ADP-L-glycero-beta-D-manno-heptose (R05176, EC 5.1.3.20). Catalysed by ADP-L-glycero-D-manno-heptose 6-epimerase: EN18_18095.

## Tyrosine degradation, tyrosine => homogentisate (module M00044, complete in this genome)
Step 1: L-Tyrosine <=> 3-(4-Hydroxyphenyl)pyruvate. L-Tyrosine + 2-Oxoglutarate <=> 3-(4-Hydroxyphenyl)pyruvate + L-Glutamate (R00734, EC 2.6.1.1, 2.6.1.57, 2.6.1.9). Catalysed by aspartate aminotransferase: EN18_00995; histidinol-phosphate aminotransferase: EN18_08990; aromatic-amino-acid transaminase: EN18_09750.
Step 2: 3-(4-Hydroxyphenyl)pyruvate <=> Homogentisate. 3-(4-Hydroxyphenyl)pyruvate + Oxygen <=> Homogentisate + CO2 (R02521, EC 1.13.11.27). Catalysed by 4-hydroxyphenylpyruvate dioxygenase: EN18_09995.
Step 3: Homogentisate <=> 4-Maleylacetoacetate. Homogentisate + Oxygen <=> 4-Maleylacetoacetate (R02519, EC 1.13.11.5). Catalysed by homogentisate 1,2-dioxygenase: EN18_10000.
Step 4: 4-Maleylacetoacetate <=> 4-Fumarylacetoacetate (R03181, EC 5.2.1.2). Catalysed by maleylacetoacetate isomerase: EN18_10010.
Step 5: 4-Fumarylacetoacetate <=> Acetoacetate + Fumarate. Acetoacetate + Fumarate <=> 4-Fumarylacetoacetate + H2O (R01364, EC 3.7.1.2). Catalysed by fumarylacetoacetate (FAA) hydrolase: EN18_10005.

## NAD biosynthesis, aspartate => quinolinate => NAD (module M00115, complete in this genome)
Step 1: L-Aspartate <=> Iminoaspartate. L-Aspartate + Oxygen <=> Iminoaspartate + Hydrogen peroxide (R00481, EC 1.4.3.16). Catalysed by L-aspartate oxidase: EN18_15380.
Step 2: Iminoaspartate <=> Quinolinate. Quinolinate + 2 H2O + Orthophosphate <=> Iminoaspartate + Glycerone phosphate (R04292, EC 2.5.1.72). Catalysed by quinolinate synthase: EN18_12295.
Step 3: Quinolinate <=> Nicotinate D-ribonucleotide. Nicotinate D-ribonucleotide + Diphosphate + CO2 <=> Quinolinate + 5-Phospho-alpha-D-ribose 1-diphosphate (R03348, EC 2.4.2.19). Catalysed by nicotinate-nucleotide pyrophosphorylase (carboxylating): EN18_15145.
Step 4: Nicotinate D-ribonucleotide <=> Deamino-NAD+. ATP + Nicotinate D-ribonucleotide <=> Diphosphate + Deamino-NAD+ (R03005, EC 2.7.7.18). Catalysed by nicotinate-nucleotide adenylyltransferase: EN18_04715.
Step 5: Deamino-NAD+ <=> NAD+. ATP + Deamino-NAD+ + Ammonia <=> AMP + Diphosphate + NAD+ (R00189, EC 6.3.1.5). Catalysed by NAD+ synthase: nadE (EN18_04710).

## Coenzyme A biosynthesis, pantothenate => CoA (module M00120, complete in this genome)
Step 1: Pantothenate <=> D-4'-Phosphopantothenate. ATP + Pantothenate <=> ADP + D-4'-Phosphopantothenate (R03018, EC 2.7.1.33). Catalysed by type I pantothenate kinase: EN18_18470.
Step 2: D-4'-Phosphopantothenate <=> (R)-4'-Phosphopantothenoyl-L-cysteine. CTP + D-4'-Phosphopantothenate + L-Cysteine <=> CMP + Diphosphate + (R)-4'-Phosphopantothenoyl-L-cysteine (R04231, EC 6.3.2.5). Catalysed by phosphopantothenoylcysteine decarboxylase / phosphopantothenate---cysteine ligase: EN18_17975.
Step 3: (R)-4'-Phosphopantothenoyl-L-cysteine <=> Pantetheine 4'-phosphate. (R)-4'-Phosphopantothenoyl-L-cysteine <=> Pantetheine 4'-phosphate + CO2 (R03269, EC 4.1.1.36). Catalysed by phosphopantothenoylcysteine decarboxylase / phosphopantothenate---cysteine ligase: EN18_17975.
Step 4: Pantetheine 4'-phosphate <=> Dephospho-CoA. ATP + Pantetheine 4'-phosphate <=> Diphosphate + Dephospho-CoA (R03035, EC 2.7.7.3). Catalysed by pantetheine-phosphate adenylyltransferase: coaD (EN18_18010).
Step 5: Dephospho-CoA <=> CoA. ATP + Dephospho-CoA <=> ADP + CoA (R00130, EC 2.7.1.24). Catalysed by dephospho-CoA kinase: coaE (EN18_15170).

## Biotin biosynthesis, pimeloyl-ACP/CoA => biotin (module M00123, complete in this genome)
Step 1: Pimeloyl-[acyl-carrier protein] <=> 8-Amino-7-oxononanoate. Pimeloyl-[acyl-carrier protein] + L-Alanine <=> 8-Amino-7-oxononanoate + Acyl-carrier protein + CO2 (R10124, EC 2.3.1.47). Catalysed by 8-amino-7-oxononanoate synthase: EN18_08885.
Step 2: New starting compound: Pimeloyl-CoA <=> 8-Amino-7-oxononanoate. Pimeloyl-CoA + L-Alanine <=> 8-Amino-7-oxononanoate + CoA + CO2 (R03210, EC 2.3.1.47). Catalysed by 8-amino-7-oxononanoate synthase: EN18_08885.
Step 3: 8-Amino-7-oxononanoate <=> 7,8-Diaminononanoate. S-Adenosyl-L-methionine + 8-Amino-7-oxononanoate <=> S-Adenosyl-4-methylthio-2-oxobutanoate + 7,8-Diaminononanoate (R03231, EC 2.6.1.62). Catalysed by adenosylmethionine---8-amino-7-oxononanoate aminotransferase: EN18_08875.
Step 4: 7,8-Diaminononanoate <=> Dethiobiotin. ATP + 7,8-Diaminononanoate + CO2 <=> ADP + Orthophosphate + Dethiobiotin (R03182, EC 6.3.3.3). Catalysed by dethiobiotin synthetase: bioD (EN18_08895).
Step 5: Dethiobiotin <=> Biotin. Dethiobiotin + Sulfur donor + 2 S-Adenosyl-L-methionine + 2 e- + 2 H+ <=> Biotin + 2 L-Methionine + 2 5'-Deoxyadenosine (R01078, EC 2.8.1.6). Catalysed by biotin synthase: EN18_08880.

## Ascorbate degradation, ascorbate => D-xylulose-5P (module M00550, complete in this genome)
Step 1: Ascorbate <=> L-Ascorbate 6-phosphate. Protein N(pi)-phospho-L-histidine + Ascorbate <=> Protein histidine + L-Ascorbate 6-phosphate (R07671, EC 2.7.1.194). Catalysed by ascorbate PTS system EIIA or EIIAB component: EN18_04885; ascorbate PTS system EIIB component: EN18_04890.
Step 2: L-Ascorbate 6-phosphate <=> 3-Dehydro-L-gulonate 6-phosphate. L-Ascorbate 6-phosphate + H2O <=> 3-Dehydro-L-gulonate 6-phosphate (R07677, EC 3.1.1.-). Catalysed by L-ascorbate 6-phosphate lactonase: EN18_04900.
Step 3: 3-Dehydro-L-gulonate 6-phosphate <=> L-Xylulose 5-phosphate. 3-Dehydro-L-gulonate 6-phosphate + H+ <=> L-Xylulose 5-phosphate + CO2 (R07125, EC 4.1.1.85). Catalysed by 3-dehydro-L-gulonate-6-phosphate decarboxylase: ulaD (EN18_04870).
Step 4: L-Xylulose 5-phosphate <=> L-Ribulose 5-phosphate. L-Ribulose 5-phosphate <=> L-Xylulose 5-phosphate (R03244, EC 5.1.3.22). Catalysed by L-ribulose-5-phosphate 3-epimerase: EN18_04865.
Step 5: L-Ribulose 5-phosphate <=> D-Xylulose 5-phosphate (R05850, EC 5.1.3.4). Catalysed by L-ribulose-5-phosphate 4-epimerase: araD (EN18_04880).

## Molybdenum cofactor biosynthesis, GTP => molybdenum cofactor (module M00880, complete in this genome)
Step 1: GTP <=> (8S)-3',8-Cyclo-7,8-dihydroguanosine 5'-triphosphate. GTP + S-Adenosyl-L-methionine + Reduced acceptor <=> (8S)-3',8-Cyclo-7,8-dihydroguanosine 5'-triphosphate + 5'-Deoxyadenosine + L-Methionine + Acceptor (R09394, EC 4.1.99.22). Catalysed by GTP 3',8-cyclase: moaA (EN18_08450).
Step 2: (8S)-3',8-Cyclo-7,8-dihydroguanosine 5'-triphosphate <=> Precursor Z. (8S)-3',8-Cyclo-7,8-dihydroguanosine 5'-triphosphate + H2O <=> Precursor Z + Diphosphate (R11372, EC 4.6.1.17). Catalysed by cyclic pyranopterin monophosphate synthase: moaC (EN18_08460).
Step 3: Precursor Z <=> Molybdopterin. Precursor Z + 2 Thiocarboxy-[sulfur-carrier protein] <=> Molybdopterin + 2 Sulfur-carrier protein (R09395, EC 2.8.1.12). Catalysed by molybdopterin synthase catalytic subunit: EN18_08470.
Step 4: Molybdopterin <=> Adenylated molybdopterin. ATP + Molybdopterin <=> Diphosphate + Adenylated molybdopterin (R09726, EC 2.7.7.75). Catalysed by molybdopterin adenylyltransferase: EN18_08455.
Step 5: Adenylated molybdopterin <=> Molybdoenzyme molybdenum cofactor. Adenylated molybdopterin + Molybdate <=> Molybdoenzyme molybdenum cofactor + AMP + H2O (R09735, EC 2.10.1.1). Catalysed by molybdopterin molybdotransferase: EN18_01480, EN18_10830.

## GDP-D-Rha4N biosynthesis, Fru-6P => GDP-D-Rha4N (module M01006, complete in this genome)
Step 1: D-Fructose 6-phosphate <=> D-Mannose 6-phosphate. D-Mannose 6-phosphate <=> D-Fructose 6-phosphate (R00772, EC 5.3.1.8). Catalysed by mannose-6-phosphate isomerase: EN18_12275, EN18_18220; mannose-1-phosphate guanylyltransferase / mannose-6-phosphate isomerase: cpsB (EN18_18100).
Step 2: D-Mannose 6-phosphate <=> D-Mannose 1-phosphate (R01818, EC 5.4.2.8). Catalysed by phosphomannomutase: EN18_03445, EN18_18105.
Step 3: D-Mannose 1-phosphate <=> GDP-mannose. GTP + D-Mannose 1-phosphate <=> Diphosphate + GDP-mannose (R00885, EC 2.7.7.13). Catalysed by mannose-1-phosphate guanylyltransferase: cpsB.
Step 4: GDP-mannose <=> GDP-4-dehydro-6-deoxy-D-mannose. GDP-mannose <=> GDP-4-dehydro-6-deoxy-D-mannose + H2O (R00888, EC 4.2.1.47). Catalysed by GDPmannose 4,6-dehydratase: EN18_18110.
Step 5: GDP-4-dehydro-6-deoxy-D-mannose <=> GDP-4-amino-4,6-dideoxy-alpha-D-mannose. GDP-4-amino-4,6-dideoxy-alpha-D-mannose + 2-Oxoglutarate <=> GDP-4-dehydro-6-deoxy-D-mannose + L-Glutamate (R10460, EC 2.6.1.102). Catalysed by perosamine synthetase: EN18_18115.

## Adenine ribonucleotide biosynthesis, IMP => ADP,ATP (module M00049, complete in this genome)
Step 1: IMP <=> N6-(1,2-Dicarboxyethyl)-AMP. GTP + IMP + L-Aspartate <=> GDP + Orthophosphate + N6-(1,2-Dicarboxyethyl)-AMP (R01135, EC 6.3.4.4). Catalysed by adenylosuccinate synthase: EN18_16045.
Step 2: N6-(1,2-Dicarboxyethyl)-AMP <=> AMP. N6-(1,2-Dicarboxyethyl)-AMP <=> Fumarate + AMP (R01083, EC 4.3.2.2). Catalysed by adenylosuccinate lyase: EN18_08950.
Step 3: AMP <=> ADP. ATP + AMP <=> 2 ADP (R00127, EC 2.7.4.3). Catalysed by adenylate kinase: EN18_08265.
Step 4: ADP <=> ATP. ATP + NDP <=> ADP + Nucleoside triphosphate (R00331, EC 2.7.4.6). Catalysed by nucleoside-diphosphate kinase: EN18_07165.

## CMP-KDO biosynthesis, ribulose-5P => CMP-KDO (module M00063, complete in this genome)
Step 1: D-Ribulose 5-phosphate <=> D-Arabinose 5-phosphate. D-Arabinose 5-phosphate <=> D-Ribulose 5-phosphate (R01530, EC 5.3.1.13). Catalysed by arabinose-5-phosphate isomerase: EN18_15670.
Step 2: D-Arabinose 5-phosphate <=> 3-Deoxy-D-manno-octulosonate 8-phosphate. 3-Deoxy-D-manno-octulosonate 8-phosphate + Orthophosphate <=> Phosphoenolpyruvate + D-Arabinose 5-phosphate + H2O (R03254, EC 2.5.1.55). Catalysed by 2-dehydro-3-deoxyphosphooctonate aldolase (KDO 8-P synthase): EN18_13915.
Step 3: 3-Deoxy-D-manno-octulosonate 8-phosphate <=> 3-Deoxy-D-manno-octulosonate. 3-Deoxy-D-manno-octulosonate 8-phosphate + H2O <=> 3-Deoxy-D-manno-octulosonate + Orthophosphate (R03350, EC 3.1.3.45). Catalysed by 3-deoxy-D-manno-octulosonate 8-phosphate phosphatase (KDO 8-P phosphatase): EN18_15675.
Step 4: 3-Deoxy-D-manno-octulosonate <=> CMP-3-deoxy-D-manno-octulosonate. CTP + 3-Deoxy-D-manno-octulosonate <=> Diphosphate + CMP-3-deoxy-D-manno-octulosonate (R03351, EC 2.7.7.38). Catalysed by 3-deoxy-manno-octulosonate cytidylyltransferase (CMP-KDO synthetase): EN18_12505.

## C1-unit interconversion, prokaryotes (module M00140, complete in this genome)
Step 1: Tetrahydrofolate <=> 5,10-Methylenetetrahydrofolate. 5,10-Methylenetetrahydrofolate + Glycine + H2O <=> Tetrahydrofolate + L-Serine (R00945, EC 2.1.2.1). Catalysed by glycine hydroxymethyltransferase: glyA (EN18_00115), glyA (EN18_08055).
Step 2: 5,10-Methylenetetrahydrofolate <=> 5,10-Methenyltetrahydrofolate. 5,10-Methylenetetrahydrofolate + NADP+ <=> 5,10-Methenyltetrahydrofolate + NADPH (R01220, EC 1.5.1.5). Catalysed by methylenetetrahydrofolate dehydrogenase (NADP+) / methenyltetrahydrofolate cyclohydrolase: EN18_12830.
Step 3: 5,10-Methenyltetrahydrofolate <=> 10-Formyltetrahydrofolate. 5,10-Methenyltetrahydrofolate + H2O <=> 10-Formyltetrahydrofolate + H+ (R01655, EC 3.5.4.9). Catalysed by methylenetetrahydrofolate dehydrogenase (NADP+) / methenyltetrahydrofolate cyclohydrolase: EN18_12830.
Step 4: 10-Formyltetrahydrofolate <=> Tetrahydrofolate. Tetrahydrofolate + Formate + ATP <=> ADP + Orthophosphate + 10-Formyltetrahydrofolate (R00943, EC 6.3.4.3). Catalysed by formate--tetrahydrofolate ligase: EN18_01465.

## Histidine degradation, histidine => N-formiminoglutamate => glutamate (module M00045, complete in this genome)
Step 1: L-Histidine <=> Urocanate. L-Histidine <=> Urocanate + Ammonia (R01168, EC 4.3.1.3). Catalysed by histidine ammonia-lyase: EN18_09315.
Step 2: Urocanate <=> 4-Imidazolone-5-propanoate. 4-Imidazolone-5-propanoate <=> Urocanate + H2O (R02914, EC 4.2.1.49). Catalysed by urocanate hydratase: EN18_09320.
Step 3: 4-Imidazolone-5-propanoate <=> N-Formimino-L-glutamate. 4-Imidazolone-5-propanoate + H2O <=> N-Formimino-L-glutamate (R02288, EC 3.5.2.7). Catalysed by imidazolonepropionase: EN18_09330.
Step 4: N-Formimino-L-glutamate <=> N-Formyl-L-glutamate. Reaction R02286. No gene is listed for this step.
Step 5: N-Formyl-L-glutamate <=> L-Glutamate. Reaction R00525. No gene is listed for this step.
Alternative to steps 4-5: N-Formimino-L-glutamate <=> L-Glutamate. N-Formimino-L-glutamate + H2O <=> L-Glutamate + Formamide (R02285, EC 3.5.3.8). Catalysed by formiminoglutamase: EN18_09325.

## Entner-Doudoroff pathway, glucose-6P => glyceraldehyde-3P + pyruvate (module M00008, complete in this genome)
Step 1: beta-D-Glucose 6-phosphate <=> D-Glucono-1,5-lactone 6-phosphate. Reaction R02736 (EN18_02775), as in step 1 of module M00004.
Step 2: D-Glucono-1,5-lactone 6-phosphate <=> 6-Phospho-D-gluconate. Reaction R02035 (EN18_02780), as in step 2 of module M00004.
Step 3: 6-Phospho-D-gluconate <=> 2-Dehydro-3-deoxy-6-phospho-D-gluconate. 6-Phospho-D-gluconate <=> 2-Dehydro-3-deoxy-6-phospho-D-gluconate + H2O (R02036, EC 4.2.1.12). Catalysed by phosphogluconate dehydratase: EN18_18315.
Step 4: 2-Dehydro-3-deoxy-6-phospho-D-gluconate <=> D-Glyceraldehyde 3-phosphate + Pyruvate (R05605, EC 4.1.2.14). Catalysed by 2-dehydro-3-deoxyphosphogluconate aldolase / (4S)-4-hydroxy-2-oxoglutarate aldolase: EN18_18300.

## Assimilatory sulfate reduction, sulfate => H2S (module M00176, complete in this genome)
Step 1: Sulfate <=> Adenylyl sulfate. ATP + Sulfate <=> Diphosphate + Adenylyl sulfate (R00529, EC 2.7.7.4). Catalysed by sulfate adenylyltransferase subunit 1: EN18_15830; sulfate adenylyltransferase subunit 2: EN18_15835.
Step 2: Adenylyl sulfate <=> 3'-Phosphoadenylyl sulfate. ATP + Adenylyl sulfate <=> ADP + 3'-Phosphoadenylyl sulfate (R00509, EC 2.7.1.25). Catalysed by adenylylsulfate kinase: EN18_15825.
Step 3: 3'-Phosphoadenylyl sulfate <=> Sulfite. Thioredoxin + 3'-Phosphoadenylyl sulfate <=> Thioredoxin disulfide + Sulfite + Adenosine 3',5'-bisphosphate (R02021, EC 1.8.4.8). Catalysed by phosphoadenosine phosphosulfate reductase: EN18_18850.
Step 4: Sulfite <=> Hydrogen sulfide. Hydrogen sulfide + 3 NADP+ + 3 H2O <=> Sulfite + 3 NADPH + 3 H+ (R00858, EC 1.8.1.2). Catalysed by sulfite reductase (NADPH) flavoprotein alpha-component: cysJ (EN18_18840); sulfite reductase (NADPH) hemoprotein beta-component: EN18_18845.

## Glycine cleavage system (module M00621, complete in this genome)
Step 1: Glycine + Lipoylprotein <=> [Protein]-S8-aminomethyldihydrolipoyllysine + CO2 (R03425, EC 1.4.4.2). Catalysed by glycine cleavage system P protein (glycine dehydrogenase): EN18_00105.
Step 2: [Protein]-S8-aminomethyldihydrolipoyllysine + Tetrahydrofolate <=> Dihydrolipoylprotein + 5,10-Methylenetetrahydrofolate + Ammonia (R04125, EC 2.1.2.10). Catalysed by glycine cleavage system T protein (aminomethyltransferase): gcvT (EN18_00125).
Step 3: Dihydrolipoylprotein <=> Lipoylprotein. Dihydrolipoylprotein + NAD+ <=> Lipoylprotein + NADH + H+ (R03815, EC 1.8.1.4). Catalysed by dihydrolipoyl dehydrogenase: EN18_15095, EN18_16220.
Step 4: From the substrate of step 2: Glycine + Tetrahydrofolate <=> Ammonia + 5,10-Methylenetetrahydrofolate. Glycine + Tetrahydrofolate + NAD+ <=> 5,10-Methylenetetrahydrofolate + Ammonia + CO2 + NADH + H+ (R01221, EC 1.4.1.27). Catalysed by glycine cleavage system P protein (glycine dehydrogenase): EN18_00105; dihydrolipoyl dehydrogenase: EN18_15095, EN18_16220; glycine cleavage system T protein (aminomethyltransferase): gcvT; glycine cleavage system H protein: EN18_00110.

## Galactose degradation, Leloir pathway, galactose => alpha-D-glucose-1P (module M00632, complete in this genome)
Step 1: D-Galactose <=> alpha-D-Galactose (R10619, EC 5.1.3.3). Catalysed by aldose 1-epimerase: galM (EN18_11145).
Step 2: alpha-D-Galactose <=> alpha-D-Galactose 1-phosphate. ATP + alpha-D-Galactose <=> ADP + alpha-D-Galactose 1-phosphate (R01092, EC 2.7.1.6). Catalysed by galactokinase: EN18_11150.
Step 3: alpha-D-Galactose 1-phosphate + UDP-glucose <=> UDP-alpha-D-galactose + D-Glucose 1-phosphate. UDP-glucose + alpha-D-Galactose 1-phosphate <=> D-Glucose 1-phosphate + UDP-alpha-D-galactose (R00955, EC 2.7.7.12). Catalysed by UDPglucose--hexose-1-phosphate uridylyltransferase: EN18_11155.
Step 4: UDP-alpha-D-galactose <=> UDP-glucose. UDP-glucose <=> UDP-alpha-D-galactose (R00291, EC 5.1.3.2). Catalysed by UDP-glucose 4-epimerase: EN18_02220.

## Leucine biosynthesis, 2-oxoisovalerate => 2-oxoisocaproate (module M00432, complete in this genome)
Step 1: 3-Methyl-2-oxobutanoic acid + Acetyl-CoA <=> alpha-Isopropylmalate. alpha-Isopropylmalate + CoA <=> Acetyl-CoA + 3-Methyl-2-oxobutanoic acid + H2O (R01213, EC 2.3.3.13). Catalysed by 2-isopropylmalate synthase: EN18_15475.
Step 2: alpha-Isopropylmalate => (2R,3S)-3-Isopropylmalate. alpha-Isopropylmalate <=> 2-Isopropylmaleate + H2O (R03968, EC 4.2.1.33). Catalysed by 3-isopropylmalate/(R)-2-methylmalate dehydratase large subunit: EN18_15485; 3-isopropylmalate/(R)-2-methylmalate dehydratase small subunit: leuD (EN18_15490). Then: (2R,3S)-3-Isopropylmalate <=> 2-Isopropylmaleate + H2O (R04001, EC 4.2.1.33). Catalysed by 3-isopropylmalate/(R)-2-methylmalate dehydratase large subunit: EN18_15485; 3-isopropylmalate/(R)-2-methylmalate dehydratase small subunit: leuD.
Step 3: (2R,3S)-3-Isopropylmalate <=> 4-Methyl-2-oxopentanoate. (2R,3S)-3-Isopropylmalate + NAD+ <=> (2S)-2-Isopropyl-3-oxosuccinate + NADH + H+ (R04426, EC 1.1.1.85). Catalysed by 3-isopropylmalate dehydrogenase: EN18_15480. Then: 4-Methyl-2-oxopentanoate + CO2 <=> (2S)-2-Isopropyl-3-oxosuccinate (R01652). Non-enzymatic.

## Fatty acid biosynthesis, initiation (module M00082, complete in this genome)
Step 1: Acetyl-CoA <=> Malonyl-CoA. ATP + Acetyl-CoA + HCO3- <=> ADP + Orthophosphate + Malonyl-CoA (R00742, EC 6.4.1.2). Catalysed by acetyl-CoA carboxylase, biotin carboxylase subunit: EN18_18340; acetyl-CoA carboxylase carboxyl transferase subunit alpha: EN18_14315; acetyl-CoA carboxylase carboxyl transferase subunit beta: EN18_08325; acetyl-CoA carboxylase biotin carboxyl carrier protein: EN18_18345.
Step 2: Malonyl-CoA <=> Malonyl-[acyl-carrier protein]. Malonyl-CoA + Acyl-carrier protein <=> CoA + Malonyl-[acyl-carrier protein] (R01626, EC 2.3.1.39). Catalysed by [acyl-carrier-protein] S-malonyltransferase: EN18_13210.
Step 3: From the substrate of step 1: Acetyl-CoA <=> Acetyl-[acyl-carrier protein]. Reaction R01624. No gene is listed for this step.
Step 4: Acetyl-[acyl-carrier protein] + Malonyl-[acyl-carrier protein] <=> Acetoacetyl-[acp]. Reaction R04355 (EN18_13630, EN18_13195), as in step 1 of module M00083.
Alternative to steps 3-4: Acetyl-CoA + Malonyl-[acyl-carrier protein] <=> Acetoacetyl-[acp]. Acetyl-CoA + Malonyl-[acyl-carrier protein] <=> Acetoacetyl-[acp] + CoA + CO2 (R10707, EC 2.3.1.180). Catalysed by 3-oxoacyl-[acyl-carrier-protein] synthase III: EN18_02100, EN18_13215.
